bin25.fa_assembly.RAST.mdl (vicru93/Community-scale-metabolic-modelling-in-AD): Streptomycin biosynthesis
Organism: an organism or community that the file does not name
3 reactions and 6 genes.
The model file names no subsystems; reactions are grouped by the subsystem or pathway that their identifiers have in BiGG, VMH, KEGG or MetaCyc, so a group may be only a fragment of its pathway.

1. dTTP:alpha-D-glucose-1-phosphate thymidylyltransferase (rxn01675_c0), EC 2.7.7.24
   Glucose-1-phosphate + TTP => PPi + dTDPglucose  (cytosol)
   Genes: bin25.fa_assembly.RAST.CDS.937_mRNA and bin25.fa_assembly.RAST.CDS.937
   Rhea 15228; KEGG R02328; MetaNetX MNXR140045, MNXR99846

2. dTDPglucose 4,6-hydro-lyase (rxn01997_c0), EC 4.2.1.46
   dTDPglucose => H2O + dTDP-4-oxo-6-deoxy-D-glucose  (cytosol)
   Genes: bin25.fa_assembly.RAST.CDS.938_mRNA and bin25.fa_assembly.RAST.CDS.938
   Rhea 17224; KEGG R06513; MetaNetX MNXR104761

3. ATP:D-glucose 6-phosphotransferase (rxn00216_c0), EC 2.7.1.2, 2.7.1.1
   ATP + D-Glucose <=> ADP + H+ + D-glucose-6-phosphate  (cytosol)
   Genes: bin25.fa_assembly.RAST.CDS.1505_mRNA and bin25.fa_assembly.RAST.CDS.1505
   Rhea 17828; KEGG R00299; MetaNetX MNXR100612, MNXR140070

Genes: bin25.fa_assembly.RAST.CDS.938_mRNA, bin25.fa_assembly.RAST.CDS.938, bin25.fa_assembly.RAST.CDS.937_mRNA, bin25.fa_assembly.RAST.CDS.937, bin25.fa_assembly.RAST.CDS.1505_mRNA, bin25.fa_assembly.RAST.CDS.1505